Path2Models BMID000000142521: Aminobenzoate degradation
Organism: Corynebacterium glutamicum (strain ATCC 13032 / DSM 20300 / JCM 1318 / LMG 3730 / NCIMB 10025)
15 reactions and 15 genes.
The model assigns no subsystems; reactions are grouped by the KEGG pathway of their KEGG reaction, so a group may be only a fragment of its pathway. Arrows are two-way because the pipeline did not curate directions.

- H2O + 4-nitrophenyl phosphate <-> H(+) + 4-nitrophenolate + phosphate in the intracellular. 4-Nitrophenyl phosphate phosphohydrolase (EC 3.1.3.1, 3.1.3.2, 3.1.3.41), encoded by cg2485 or cg2700.
- boric acid + phenol <-> phenylboronic acid + dioxygen in the intracellular. R07697 (EC 1.14.-.-), encoded by cg0645.
- H2O + NADP(+) + benzene-1,2,4-triol <-> H(+) + hydroquinone + dioxygen + NADPH in the intracellular. R06851 (EC 1.14.13.-), encoded by cg0823.
- 3 H(+) + 2-hydroxy-4-nitrophenolate + dioxygen <-> nitrite + H2O + benzene-1,2,4-triol in the intracellular. R05265 (EC 1.14.-.-), encoded by cg0645.
- H(+) + benzene-1,2,4-triol + NAD(+) <-> 2 H(+) + NADH(2-) + 2-hydroxy-1,4-benzoquinone in the intracellular. 1,2,4-trihydroxybenzene:NAD oxidoreductase (EC 1.6.5.7), no gene assigned.
- H2O + 3,4-dihydroxybenzoate + formaldehyde + NAD(+) <-> H(+) + NADH(2-) + dioxygen + vanillate in the intracellular. vanillate:oxygen oxidoreductase (demethylating) (EC 1.14.13.82), encoded by cg2616 or cg2617.
- H(+) + dioxygen + nitrobenzene <-> nitrite + catechol in the intracellular. nitrobenzene 1,2-dioxygenase (EC 1.14.-.-), encoded by cg0645.
- dioxygen + aniline <-> NH4(+) + catechol in the intracellular. aniline dioxygenase (EC 1.14.-.-), encoded by cg0645.
- H(+) + phenol + dioxygen + NADPH <-> catechol + H2O + NADP(+) in the intracellular. phenol,NADPH:oxogen oxidoreductase (2-hydroxylating) (EC 1.14.13.7), encoded by cg0070 or cg2966 or MetaCyc_GJDM_56_MONOMER or MetaCyc_GJDM_2667_MONOMER.
- H(+) + cob(I)alamin + vanillate <-> 3,4-dihydroxybenzoate + Methylcobalamin in the intracellular. R07668 (EC 2.1.1.-), encoded by cg2616 or cg2617.
- 3,4-dihydroxybenzoate + 5-methyltetrahydrofolate(2-) <-> (6S)-5,6,7,8-tetrahydrofolate + vanillate in the intracellular. RXN-2.c (EC 2.1.1.-), encoded by cg2616 or cg2617.
- H2O + Benzoyl phosphate <-> 2 H(+) + benzoate + phosphate in the intracellular. Benzoyl phosphate phosphohydrolase (EC 3.6.1.7), encoded by cg2266.
- CoA + 3-hydroxy-5- oxohexanoyl-CoA <-> acetyl-CoA(4-) + (S)-3-hydroxybutanoyl-CoA(4-) in the intracellular. R07833 (EC 2.3.1.-), encoded by cg0155 or cg0439 or cg3163.
- H2O + crotonoyl-CoA(4-) <-> (S)-3-hydroxybutanoyl-CoA(4-) in the intracellular. (S)-3-Hydroxybutanoyl-CoA hydro-lyase (EC 4.2.1.-, 4.2.1.116, 4.2.1.17, 4.2.1.55), no gene assigned.
- H2O + 4-sulfomuconolactone <-> H(+) + maleylacetate + HSO(3)(-) in the intracellular. R05420 (EC 3.1.1.-, 3.1.1.92), encoded by cg0153.

Genes: cg0823, cg2485, cg2700, cg0645, cg2616, cg2617, cg0070, cg2966, MetaCyc_GJDM_56_MONOMER, MetaCyc_GJDM_2667_MONOMER, cg2266, cg0155, cg0439, cg3163, cg0153